One subsystem of EMBL GEMs Capnocytophaga ochracea DSM 7271, a genome-scale metabolic model of Capnocytophaga ochracea DSM 7271: 4 reactions and 3 genes.
The model file names no subsystems; reactions are grouped by the subsystem or pathway that their identifiers have in BiGG, VMH, KEGG or MetaCyc, so a group may be only a fragment of its pathway.

1. Dihydrodipicolinate reductase (NADH) reversible, EC 1.3.1.26
   2,3-Dihydrodipicolinate + H+ + NADH ⇌ NAD+ + 2,3,4,5-Tetrahydrodipicolinate  (cytosol)
   Genes: dapB

2. L-2,3,4,5-tetrahydrodipicolinate N2-acetyltransferase, EC 2.3.1.89
   Acetyl-CoA + H2O + 2,3,4,5-Tetrahydrodipicolinate → CoA + N-Acetyl-L-2-amino-6-oxopimelate  (cytosol)
   Genes: COCH_RS03615

3. E N-acetyl-L,L-diaminopimelate aminotransferase, EC 2.6.1.-
   L-Glutamate + N-Acetyl-L-2-amino-6-oxopimelate ⇌ 2-Oxoglutarate + N6-Acetyl-LL-2,6-diaminoheptanedioate  (cytosol)
   Genes: COCH_RS01700

4. N-acetyl-L,L-diaminopimelate deacetylase, EC 3.5.1.47
   H2O + N6-Acetyl-LL-2,6-diaminoheptanedioate ⇌ LL-2,6-Diaminoheptanedioate + Acetate  (cytosol)

Subsystem: Lysine biosynthesis